bin34_IDBA_re-assembly_contigs.fa_assembly.RAST.mdl (vicru93/Community-scale-metabolic-modelling-in-AD): Transport, Inner Membrane
Organism: an organism or community that the file does not name
14 reactions and 36 genes.
The model file names no subsystems; reactions are grouped by the subsystem or pathway that their identifiers have in BiGG, VMH, KEGG or MetaCyc, so a group may be only a fragment of its pathway.

- Phosphoenolpyruvate [cytosol] + GLUM [extracellular space] <=> Pyruvate [cytosol] + D-Glucosamine phosphate [cytosol]. D-glucosamine transport via PEP:Pyr PTS, encoded by bin34_IDBA_re-assembly_contigs.fa_assembly.RAST.CDS.664 and bin34_IDBA_re-assembly_contigs.fa_assembly.RAST.CDS.664_mRNA.
- Phosphoenolpyruvate [cytosol] + D-Mannitol [extracellular space] <=> Pyruvate [cytosol] + D-mannitol-1-phosphate [cytosol]. mannitol transport via PEP:Pyr PTS, encoded by bin34_IDBA_re-assembly_contigs.fa_assembly.RAST.CDS.664 and bin34_IDBA_re-assembly_contigs.fa_assembly.RAST.CDS.664_mRNA.
- Phosphoenolpyruvate [cytosol] + Maltose [extracellular space] <=> Pyruvate [cytosol] + maltose-6-phosphate [cytosol]. maltose transport via PEP:Pyr PTS, encoded by bin34_IDBA_re-assembly_contigs.fa_assembly.RAST.CDS.664 and bin34_IDBA_re-assembly_contigs.fa_assembly.RAST.CDS.664_mRNA.
- Phosphoenolpyruvate [cytosol] + N-Acetyl-D-glucosamine [extracellular space] <=> Pyruvate [cytosol] + N-Acetyl-D-glucosamine 6-phosphate [cytosol]. N-Acetyl-D-glucosamine transport via PEP:Pyr PTS, encoded by bin34_IDBA_re-assembly_contigs.fa_assembly.RAST.CDS.664 and bin34_IDBA_re-assembly_contigs.fa_assembly.RAST.CDS.664_mRNA.
- Phosphoenolpyruvate [cytosol] + Ursin [extracellular space] <=> Pyruvate [cytosol] + Arbutin-6P [cytosol]. arbutin transport via PEP:Pyr PTS, encoded by bin34_IDBA_re-assembly_contigs.fa_assembly.RAST.CDS.664 and bin34_IDBA_re-assembly_contigs.fa_assembly.RAST.CDS.664_mRNA.
- H2O [cytosol] + ATP [cytosol] + L-Methionine [extracellular space] => ADP [cytosol] + Phosphate [cytosol] + L-Methionine [cytosol] + H+ [cytosol]. nonpolar-amino-acid-transporting ATPase (EC 3.6.3.22), encoded by bin34_IDBA_re-assembly_contigs.fa_assembly.RAST.CDS.699 and bin34_IDBA_re-assembly_contigs.fa_assembly.RAST.CDS.166_mRNA and bin34_IDBA_re-assembly_contigs.fa_assembly.RAST.CDS.590 and bin34_IDBA_re-assembly_contigs.fa_assembly.RAST.CDS.166.
- H2O [cytosol] + ATP [cytosol] + Amylotriose [extracellular space] => ADP [cytosol] + Phosphate [cytosol] + H+ [cytosol] + Amylotriose [cytosol]. ATP phosphohydrolase (disaccharide-importing) (EC 3.6.3.18), encoded by bin34_IDBA_re-assembly_contigs.fa_assembly.RAST.CDS.1134 and bin34_IDBA_re-assembly_contigs.fa_assembly.RAST.CDS.1134_mRNA.
- H2O [cytosol] + ATP [cytosol] + Maltose [extracellular space] => ADP [cytosol] + Phosphate [cytosol] + H+ [cytosol] + Maltose [cytosol]. Maltose-ABC transport (EC 3.6.3.19, 3.6.3.18), encoded by (bin34_IDBA_re-assembly_contigs.fa_assembly.RAST.CDS.1134 and bin34_IDBA_re-assembly_contigs.fa_assembly.RAST.CDS.1134_mRNA) or (bin34_IDBA_re-assembly_contigs.fa_assembly.RAST.CDS.765 and bin34_IDBA_re-assembly_contigs.fa_assembly.RAST.CDS.764 and bin34_IDBA_re-assembly_contigs.fa_assembly.RAST.CDS.765_mRNA and bin34_IDBA_re-assembly_contigs.fa_assembly.RAST.CDS.764_mRNA and bin34_IDBA_re-assembly_contigs.fa_assembly.RAST.CDS.1133_mRNA and bin34_IDBA_re-assembly_contigs.fa_assembly.RAST.CDS.1133).
- D-Glucose [extracellular space] + Phosphoenolpyruvate [cytosol] => Pyruvate [cytosol] + D-glucose-6-phosphate [cytosol]. D-glucose transport via PEP:Pyr PTS, encoded by bin34_IDBA_re-assembly_contigs.fa_assembly.RAST.CDS.661_mRNA and bin34_IDBA_re-assembly_contigs.fa_assembly.RAST.CDS.664 and bin34_IDBA_re-assembly_contigs.fa_assembly.RAST.CDS.661 and bin34_IDBA_re-assembly_contigs.fa_assembly.RAST.CDS.664_mRNA.
- H2O [cytosol] + ATP [cytosol] + D-Ribose [extracellular space] => ADP [cytosol] + Phosphate [cytosol] + H+ [cytosol] + D-Ribose [cytosol]. monosaccharide-transporting ATPase (EC 3.6.3.17), encoded by bin34_IDBA_re-assembly_contigs.fa_assembly.RAST.CDS.130_mRNA and bin34_IDBA_re-assembly_contigs.fa_assembly.RAST.CDS.132_mRNA and bin34_IDBA_re-assembly_contigs.fa_assembly.RAST.CDS.134 and bin34_IDBA_re-assembly_contigs.fa_assembly.RAST.CDS.133_mRNA and bin34_IDBA_re-assembly_contigs.fa_assembly.RAST.CDS.134_mRNA and bin34_IDBA_re-assembly_contigs.fa_assembly.RAST.CDS.133 and bin34_IDBA_re-assembly_contigs.fa_assembly.RAST.CDS.132 and bin34_IDBA_re-assembly_contigs.fa_assembly.RAST.CDS.130.
- H2O [cytosol] + ATP [cytosol] + Thiamin [extracellular space] => ADP [cytosol] + Phosphate [cytosol] + H+ [cytosol] + Thiamin [cytosol]. thiamine transport via ABC system (EC 7.6.2.p), encoded by (bin34_IDBA_re-assembly_contigs.fa_assembly.RAST.CDS.688_mRNA and bin34_IDBA_re-assembly_contigs.fa_assembly.RAST.CDS.688) or (bin34_IDBA_re-assembly_contigs.fa_assembly.RAST.CDS.689_mRNA and bin34_IDBA_re-assembly_contigs.fa_assembly.RAST.CDS.689).
- H2O [cytosol] + ATP [cytosol] + Ala-Ala [extracellular space] => ADP [cytosol] + Phosphate [cytosol] + H+ [cytosol] + Ala-Ala [cytosol]. D-alanyl-D-alanine (DalaDala) transport via ABC system (periplasm) (EC 3.6.3.23), encoded by bin34_IDBA_re-assembly_contigs.fa_assembly.RAST.CDS.685 and bin34_IDBA_re-assembly_contigs.fa_assembly.RAST.CDS.683 and bin34_IDBA_re-assembly_contigs.fa_assembly.RAST.CDS.686 and bin34_IDBA_re-assembly_contigs.fa_assembly.RAST.CDS.684.
- H+ [extracellular space] + Choline [extracellular space] <=> H+ [cytosol] + Choline [cytosol]. choline transport via proton symport (periplasm), encoded by bin34_IDBA_re-assembly_contigs.fa_assembly.RAST.CDS.269_mRNA and bin34_IDBA_re-assembly_contigs.fa_assembly.RAST.CDS.2053_mRNA and bin34_IDBA_re-assembly_contigs.fa_assembly.RAST.CDS.2053 and bin34_IDBA_re-assembly_contigs.fa_assembly.RAST.CDS.269.
- Acetate [extracellular space] + H+ [extracellular space] <=> Acetate [cytosol] + H+ [cytosol]. acetate reversible transport via proton symport (EC 2.A.1.13.-), no gene assigned.

Genes: bin34_IDBA_re-assembly_contigs.fa_assembly.RAST.CDS.664, bin34_IDBA_re-assembly_contigs.fa_assembly.RAST.CDS.664_mRNA, bin34_IDBA_re-assembly_contigs.fa_assembly.RAST.CDS.699, bin34_IDBA_re-assembly_contigs.fa_assembly.RAST.CDS.166_mRNA, bin34_IDBA_re-assembly_contigs.fa_assembly.RAST.CDS.590, bin34_IDBA_re-assembly_contigs.fa_assembly.RAST.CDS.166, bin34_IDBA_re-assembly_contigs.fa_assembly.RAST.CDS.1134, bin34_IDBA_re-assembly_contigs.fa_assembly.RAST.CDS.1134_mRNA, bin34_IDBA_re-assembly_contigs.fa_assembly.RAST.CDS.765, bin34_IDBA_re-assembly_contigs.fa_assembly.RAST.CDS.764, bin34_IDBA_re-assembly_contigs.fa_assembly.RAST.CDS.765_mRNA, bin34_IDBA_re-assembly_contigs.fa_assembly.RAST.CDS.764_mRNA, bin34_IDBA_re-assembly_contigs.fa_assembly.RAST.CDS.1133_mRNA, bin34_IDBA_re-assembly_contigs.fa_assembly.RAST.CDS.1133, bin34_IDBA_re-assembly_contigs.fa_assembly.RAST.CDS.661_mRNA, bin34_IDBA_re-assembly_contigs.fa_assembly.RAST.CDS.661, bin34_IDBA_re-assembly_contigs.fa_assembly.RAST.CDS.130_mRNA, bin34_IDBA_re-assembly_contigs.fa_assembly.RAST.CDS.132_mRNA, bin34_IDBA_re-assembly_contigs.fa_assembly.RAST.CDS.134, bin34_IDBA_re-assembly_contigs.fa_assembly.RAST.CDS.133_mRNA, bin34_IDBA_re-assembly_contigs.fa_assembly.RAST.CDS.134_mRNA, bin34_IDBA_re-assembly_contigs.fa_assembly.RAST.CDS.133, bin34_IDBA_re-assembly_contigs.fa_assembly.RAST.CDS.132, bin34_IDBA_re-assembly_contigs.fa_assembly.RAST.CDS.130, bin34_IDBA_re-assembly_contigs.fa_assembly.RAST.CDS.688_mRNA, bin34_IDBA_re-assembly_contigs.fa_assembly.RAST.CDS.688, bin34_IDBA_re-assembly_contigs.fa_assembly.RAST.CDS.689_mRNA, bin34_IDBA_re-assembly_contigs.fa_assembly.RAST.CDS.689, bin34_IDBA_re-assembly_contigs.fa_assembly.RAST.CDS.685, bin34_IDBA_re-assembly_contigs.fa_assembly.RAST.CDS.683, bin34_IDBA_re-assembly_contigs.fa_assembly.RAST.CDS.686, bin34_IDBA_re-assembly_contigs.fa_assembly.RAST.CDS.684, bin34_IDBA_re-assembly_contigs.fa_assembly.RAST.CDS.269_mRNA, bin34_IDBA_re-assembly_contigs.fa_assembly.RAST.CDS.2053_mRNA, bin34_IDBA_re-assembly_contigs.fa_assembly.RAST.CDS.2053, bin34_IDBA_re-assembly_contigs.fa_assembly.RAST.CDS.269